698959.3 (emmamglass/bacterialvaginosis_interactions): Thiamine metabolism
Organism: Gardnerella pickettii 00703C2mash
6 reactions and 4 genes.
The model file names no subsystems; reactions are grouped by the subsystem or pathway that their identifiers have in BiGG, VMH, KEGG or MetaCyc, so a group may be only a fragment of its pathway.
Identifiers like gvh:HMPREF9231_0090 are KEGG genes, often of other species, which seem to stand in for this genome's matching genes.

- 4-Methyl-5--2-hydroxyethyl-thiazole + ATP <-> 4-Methyl-5--2-phosphoethyl-thiazole + ADP + H+ in the cytosol. Hydroxyethylthiazole Kinase (EC 2.7.1.50), encoded by gvh:HMPREF9231_0090.
- Toxopyrimidine + ATP <-> ADP + H+ + 4-Amino-5-phosphomethyl-2-methylpyrimidine in the cytosol. Hydroxymethylpyrimidine Kinase (Phosphorylating) (EC 2.7.1.49), encoded by gvg:HMPREF0421_20209.
- 4-Amino-5-phosphomethyl-2-methylpyrimidine + ATP <-> 4-Amino-2-methyl-5-diphosphomethylpyrimidine + ADP in the cytosol. Hydroxymethylpyrimidine Phosphokinase (EC 2.7.4.7), encoded by gvg:HMPREF0421_20209.
- Thiamin + ATP <-> TPP + AMP + H+ in the cytosol. Thiamine Pyrophosphokinase (EC 2.7.6.2), encoded by gvg:HMPREF0421_21167.
- H2O + TPP <-> Phosphate + H+ + Thiamine phosphate in the cytosol. Thiamin Diphosphate Phosphohydrolase (EC 3.6.1.15), encoded by psuu:Psuf_007680.
- Thiamine phosphate + H2O -> Phosphate + H+ + Thiamin in the cytosol. Rxnqt-4191.D (EC 3.1.3.-, 3.1.3.100, 3.1.3.2), encoded by psuu:Psuf_007680.

Genes: gvg:HMPREF0421_21167, psuu:Psuf_007680, gvh:HMPREF9231_0090, gvg:HMPREF0421_20209